Drug metabolism in Homo sapiens (part 2 of 4)
Subsystem of Th17_Cell_SpecificModel (HelikarLab/COMO), a genome-scale metabolic model of Homo sapiens. It holds 329 reactions and 20 genes.

72. THSACMPitr
   thiomethyl-sulphoxide-conjugate-acetaminophen [endoplasmic_reticulum] ⇌ thiomethyl-sulphoxide-conjugate-acetaminophen [cytoplasm]

73. sulphation of thiomethyl-sulphoxide-conjugate of acetaminophen in hepatocytes (TSACMSULhc)
   3'-Phosphoadenylyl Sulfate + thiomethyl-sulphoxide-conjugate-acetaminophen → H+ + Adenosine 3,5-Bismonophosphate + thiomethyl-sulphoxide-acetaminophen-sulphate  (cytoplasm)
   Note: minor oxidative metabolites of acetaminophen, i.e., thiomethyl & thiomethyl-sulphoxide are glucuronidated ; sulphated for release into hepatic vein, ; finally in urine. One proton added to prodcut side for element & charge balance.

74. efflux of thiomethyl-sulphoxide-acetaminophen-sulphate into hepatic vein (TSACMSULtev)
   ATP [cytoplasm] + H2O [cytoplasm] + thiomethyl-sulphoxide-acetaminophen-sulphate [cytoplasm] → ADP [cytoplasm] + H+ [cytoplasm] + Orthophosphate [cytoplasm] + thiomethyl-sulphoxide-acetaminophen-sulphate [extracellular]
   Note: The urinary metabolites after a therapeutic dose of paracetamol were identified as free paracetamol, paracetamol sulphate, 3-hydroxy-paracetamol-3-sulphate, 3-methoxy-paracetamol sulphate, paracetamol glucuronide, 3-methoxy-paracetamol glucuronide, paracetamol 3-cysteine conjugate ; paracetamol 3-mercapturate.

75. glucuronidation of thiomethyl-sulphoxide-conjugate of acetaminophen in hepatocytes (TSACMGLUChr)
   thiomethyl-sulphoxide-conjugate-acetaminophen + Uridine-5'-Diphosphate-Glucuronate → H+ + thiomethyl-sulphoxide-acetaminophen-glucuronide + Uridine Diphosphate  (endoplasmic_reticulum)
   Note: minor oxidative metabolites of acetaminophen, i.e., thiomethyl & thiomethyl-sulphoxide are glucuronidated ; sulphated for release into hepatic vein, ; finally in urine. One proton added to prodcut side for element & charge balance.

76. TSACMGLUCitr
   thiomethyl-sulphoxide-acetaminophen-glucuronide [cytoplasm] ⇌ thiomethyl-sulphoxide-acetaminophen-glucuronide [endoplasmic_reticulum]

77. TMACMPitr
   thiomethyl-conjugate-acetaminophen [endoplasmic_reticulum] ⇌ thiomethyl-conjugate-acetaminophen [cytoplasm]

78. sulphation of thiomethyl-acetaminophen conjugate in hepatocytes (STACMPhc)
   3'-Phosphoadenylyl Sulfate + thiomethyl-conjugate-acetaminophen → H+ + Adenosine 3,5-Bismonophosphate + sulphate-conjugate of thiomethyl-acetaminophen  (cytoplasm)
   Note: minor oxidative metabolites of acetaminophen, i.e., thiomethyl & thiomethyl-sulphoxide are glucuronidated ; sulphated for release into hepatic vein, ; finally in urine. One proton added to prodcut side for element & charge balance.

79. efflux of sulphate-thiomethyl-acetaminophen conjugate into hepatic vein (STACMPtev)
   ATP [cytoplasm] + H2O [cytoplasm] + sulphate-conjugate of thiomethyl-acetaminophen [cytoplasm] → ADP [cytoplasm] + H+ [cytoplasm] + Orthophosphate [cytoplasm] + sulphate-conjugate of thiomethyl-acetaminophen [extracellular]
   Note: The urinary metabolites after a therapeutic dose of paracetamol were identified as free paracetamol, paracetamol sulphate, 3-hydroxy-paracetamol-3-sulphate, 3-methoxy-paracetamol sulphate, paracetamol glucuronide, 3-methoxy-paracetamol glucuronide, paracetamol 3-cysteine conjugate ; paracetamol 3-mercapturate.

80. CRVSM31itr
   cerivastatin-M31 [cytoplasm] ⇌ cerivastatin-M31 [endoplasmic_reticulum]

81. CRVSM22itr
   cerivastatin-M22 [endoplasmic_reticulum] ⇌ cerivastatin-M22 [cytoplasm]

82. de-lactonization of cerivastatin-M22 to cerivastatin-M1 in hepatocytes (CRVSM1SPhc)
   S-Adenosyl-L-Homocysteine + cerivastatin-M22 + H2O + H+ → S-Adenosyl-L-Methionine + cerivastatin-M1  (cytoplasm)
   Note: glucuronidation is a mjor pathway for inter-conversion of free acid form ; lactone forms, ; subsequent elimination of the drug. CH3 in product not accounted for, hence, methyl group acceptor (SAH) ; donor (SAM) added for element & charge balance.

83. thioesterase/ hydrolase for release of des-isoproylpropionic-acid-fluvastatin in hepatocytes (PROFVShc)
   2 S-Adenosyl-L-Methionine + H2O + des-isoproylpropionic-acid-fluvastatin-CoA → 2 S-Adenosyl-L-Homocysteine + CoA + 2 H+ + des-isoproylpropionic-acid-fluvastatin  (cytoplasm)
   Note: The pathways of metabolism of FV In humans were : 1) hydroxylation at the 5- ; 6-positions of the Indole ring, 2) loss of the 1-isopropyl group, 3) i-oxldatIon, 4) lactone formation, 5) formation of the threo-isomer, ; 6) conjugatIon with eithr glucuronic acid or sulfate. Fluvastatin is almost completely metabolized in the liver by hydroxylation, N-dealkylation, ; beta-oxidation (Dain et al., 1993) before fecal excretion (> 90%) (Tse et al., 1992). C2H3 in reactant not accounted for.

84. demethylation of AM1A to AM1A4N in hepatocytes (AM1A4NCShc)
   S-Adenosyl-L-Homocysteine + AM1A (cyclosporine) + H+ → AM1A4N (cyclosporine) + S-Adenosyl-L-Methionine  (cytoplasm)
   Note: Christians et al. (1991e) proposed a metabolic pathway after metabolism of cyclosporin metabolites with a defined structure by human liver microsomes, identification of the metabolites generated ; further metabolism of these isolated metabolites. 1986). It consists of four main branches originating from metabolites AM l, AM9, AM lc ; AM4N of which AM 1, AM9 ; AM4N are considered to be first generation metabolites, originating directly from cyclosporin. One proton added to reactant side for element & charge balance.

85. efflux of AM1A4N-cyclosporine into bile (AM1A4NCSteb)
   AM1A4N (cyclosporine) [cytoplasm] + ATP [cytoplasm] + H2O [cytoplasm] → ADP [cytoplasm] + AM1A4N (cyclosporine) [extracellular] + H+ [cytoplasm] + Orthophosphate [cytoplasm]
   Evidence: PMID 9626758
   Note: No transport protein has been identified. Hepatic ABCB1 transporter is inhibited by cyclosporine. In rat studies,  Cyclosporine A entered hepatocytes by passive diffusion ; was secreted by p-glycoprotein (PMID: 9626758).

86. demethylation of AM1c9 to AM1c4N9 in hepatocytes (alternative mechanism) (AM1C4N9CShc)
   S-Adenosyl-L-Homocysteine + AM1c9 (cyclosporine) + H+ → AM1c4N9 (cyclosporine) + S-Adenosyl-L-Methionine  (cytoplasm)
   Note: Alternative mechanism for formation of AM1c4N9 metabolite of cyclosporine, based on in vitro studies using human liver microsomes. One proton added to reactant side for element & charge balance.

87. efflux of AM1c4N9-cyclosporine into bile (AM1C4N9CSteb)
   AM1c4N9 (cyclosporine) [cytoplasm] + ATP [cytoplasm] + H2O [cytoplasm] → ADP [cytoplasm] + AM1c4N9 (cyclosporine) [extracellular] + H+ [cytoplasm] + Orthophosphate [cytoplasm]
   Evidence: PMID 9626758
   Note: No transport protein has been identified. Hepatic ABCB1 transporter is inhibited by cyclosporine. In rat studies,  Cyclosporine A entered hepatocytes by passive diffusion ; was secreted by p-glycoprotein (PMID: 9626758).

88. demethylation of AM9 to AM4N9 in hepatocytes (AM4N9CShc)
   S-Adenosyl-L-Homocysteine + AM9 (cyclosporine) + H+ → AM4N9 (cyclosporine) + S-Adenosyl-L-Methionine  (cytoplasm)
   Note: Christians et al. (1991e) proposed a metabolic pathway after metabolism of cyclosporin metabolites with a defined structure by human liver microsomes, identification of the metabolites generated ; further metabolism of these isolated metabolites. 1986). It consists of four main branches originating from metabolites AM l, AM9, AM lc ; AM4N of which AM 1, AM9 ; AM4N are considered to be first generation metabolites, originating directly from cyclosporin. One proton added to reactant side for element & charge balance.

89. AM4N9CSitr
   AM4N9 (cyclosporine) [endoplasmic_reticulum] ⇌ AM4N9 (cyclosporine) [cytoplasm]

90. efflux of AM4N9-cyclosporine into hepatic vein (AM4N9CStev)
   AM4N9 (cyclosporine) [cytoplasm] ⇌ AM4N9 (cyclosporine) [extracellular]
   Evidence: PMID 9626758
   Note: No transport protein has been identified. Hepatic ABCB1 transporter is inhibited by cyclosporine. In rat studies,  Cyclosporine A entered hepatocytes by passive diffusion ; was secreted by p-glycoprotein (PMID: 9626758).

91. efflux of AM4N9-cyclosporine into bile (AM4NC9CSteb)
   AM4N9 (cyclosporine) [cytoplasm] + ATP [cytoplasm] + H2O [cytoplasm] → ADP [cytoplasm] + AM4N9 (cyclosporine) [extracellular] + H+ [cytoplasm] + Orthophosphate [cytoplasm]
   Evidence: PMID 9626758
   Note: No transport protein has been identified. Hepatic ABCB1 transporter is inhibited by cyclosporine. In rat studies,  Cyclosporine A entered hepatocytes by passive diffusion ; was secreted by p-glycoprotein (PMID: 9626758).

92. demethylation of cyclosporine to AM4N in hepatocytes (AM4NCShr)
   S-Adenosyl-L-Homocysteine + cyclosporine + H+ → AM4N (cyclosporine) + S-Adenosyl-L-Methionine  (cytoplasm)
   Note: Christians et al. (1991e) proposed a metabolic pathway after metabolism of cyclosporin metabolites with a defined structure by human liver microsomes, identification of the metabolites generated ; further metabolism of these isolated metabolites. 1986). It consists of four main branches originating from metabolites AM l, AM9, AM lc ; AM4N of which AM 1, AM9 ; AM4N are considered to be first generation metabolites, originating directly from cyclosporin. One proton added to reactant side for element & charge balance.

93. AM4NCSitr
   AM4N (cyclosporine) [cytoplasm] ⇌ AM4N (cyclosporine) [endoplasmic_reticulum]

94. oxidation of AM4N to AM4N9 in hepatocytes (AM4N9CShr)
   AM4N (cyclosporine) + H+ + NADPH + Oxygen → AM4N9 (cyclosporine) + H2O + NADP+  (endoplasmic_reticulum)
   Note: Christians et al. (1991e) proposed a metabolic pathway after metabolism of cyclosporin metabolites with a defined structure by human liver microsomes, identification of the metabolites generated ; further metabolism of these isolated metabolites. 1986). It consists of four main branches originating from metabolites AM l, AM9, AM lc ; AM4N of which AM 1, AM9 ; AM4N are considered to be first generation metabolites, originating directly from cyclosporin.

95. efflux of AM4N-cyclosporine into bile (AM4NCSteb)
   AM4N (cyclosporine) [cytoplasm] + ATP [cytoplasm] + H2O [cytoplasm] → ADP [cytoplasm] + AM4N (cyclosporine) [extracellular] + H+ [cytoplasm] + Orthophosphate [cytoplasm]
   Evidence: PMID 9626758
   Note: No transport protein has been identified. Hepatic ABCB1 transporter is inhibited by cyclosporine. In rat studies,  Cyclosporine A entered hepatocytes by passive diffusion ; was secreted by p-glycoprotein (PMID: 9626758).

96. efflux of AM4N (cyclosporine) into portal blood (AM4NCStep)
   AM4N (cyclosporine) [cytoplasm] ⇌ AM4N (cyclosporine) [extracellular]
   Note: No transporter identified, reaction added based on physiological evidence. The following metabolites were generated by human small intestinal microsomes: AM1, AM9, AM4N, AM1A, ; AM1AL. The metabolite pattern was similar to that after metabolism by liver microsomes.

97. de-lactonization of cerivastatin-M31 to cerivastatin-M23 in hepatocytes (DELACCRVSM23hc)
   S-Adenosyl-L-Homocysteine + cerivastatin-M31 + H2O + H+ → S-Adenosyl-L-Methionine + cerivastatin-M23  (cytoplasm)
   Note: glucuronidation is a mjor pathway for inter-conversion of free acid form ; lactone forms, ; subsequent elimination of the drug. CH3 in product not accounted for, hence, methyl group acceptor (SAH) ; donor (SAM) added for element & charge balance.

98. exit of cerivastatin-M23 into hepatic vein (CRVSM23tev)
   cerivastatin-M23 [cytoplasm] ⇌ cerivastatin-M23 [extracellular]
   Note: both urinary ; biliary routes of elimination of the degradative metabolites of cerivastatin has been shown.

99. sulphation of 3-methoxy-acetaminophen in hepatocytes (S3MEACMPhc)
   3-methoxy-acetaminophen + S-Adenosyl-L-Homocysteine + 3'-Phosphoadenylyl Sulfate → S-Adenosyl-L-Methionine + Adenosine 3,5-Bismonophosphate + sulphate-conjugate-3-methoxy-acetaminophen  (cytoplasm)
   Note: A comparison has been made of the urinary metabolites of volunteers who had taken therapeutic doses of paracetamol with those of persons who had taken an overdose in an attempt to highlight the metabolic changes associated with massive doses. The urinary metabolites after a therapeutic dose of paracetamol were identified as free paracetamol, paracetamol sulphate, 3-hydroxy-paracetamol-3-sulphate, 3-methoxy-paracetamol sulphate, paracetamol glucuronide, 3-methoxy-paracetamol glucuronide, paracetamol 3-cysteine conjugate ; paracetamol 3-mercapturate. Demethylation mechanism added for element & c

100. efflux of sulphate-conjugate-3-methoxy-acetaminophen into hepatic vein (S3MEACMPtev)
   ATP [cytoplasm] + H2O [cytoplasm] + sulphate-conjugate-3-methoxy-acetaminophen [cytoplasm] → ADP [cytoplasm] + H+ [cytoplasm] + Orthophosphate [cytoplasm] + sulphate-conjugate-3-methoxy-acetaminophen [extracellular]
   Note: The urinary metabolites after a therapeutic dose of paracetamol were identified as free paracetamol, paracetamol sulphate, 3-hydroxy-paracetamol-3-sulphate, 3-methoxy-paracetamol sulphate, paracetamol glucuronide, 3-methoxy-paracetamol glucuronide, paracetamol 3-cysteine conjugate ; paracetamol 3-mercapturate.

101. exit of des-isoproylpropionic-acid-fluvastatin into hepatic vein (PROFVStev)
   des-isoproylpropionic-acid-fluvastatin [cytoplasm] ⇌ des-isoproylpropionic-acid-fluvastatin [extracellular]
   Note: not detetcted in urine but found in plasma. Minor amounts of the conjugates of 5- ; 6-hydroxy-fluvastatin as well as the 4,5pentanoic acid derivative, the threo-isomer ; the trans-lactone of fluvastatin were detected in plasma.

102. exit of cerivastatin-M1 into hepatic vein (CRVS1tev)
   cerivastatin-M1 [cytoplasm] ⇌ cerivastatin-M1 [extracellular]
   Note: both urinary ; biliary routes of elimination of the degradative metabolites of cerivastatin has been shown.

103. GLC3MEACPitr
   glucuronide-conjugate of 3-methoxy-acetaminophen [cytoplasm] ⇌ glucuronide-conjugate of 3-methoxy-acetaminophen [endoplasmic_reticulum]

104. efflux of 4-hydroxy-atorvastatin-acid into portal blood (4HATVACIDtep)
   4-hydroxy-atorvastatin-acid / para-hydroxy-atorvastatin acid [cytoplasm] ⇌ 4-hydroxy-atorvastatin-acid / para-hydroxy-atorvastatin acid [extracellular]
   Note: atorvastatin ; its metabolites are secreted into the portal blood for delivery to liver to undergo further metabolism. The active acid form as well as the open acid forms of its derivates (i.e, ortho & para hydroxy atorvastatin) are potent inhibitors of HMG-CoA reductase in liver. However, the exact transporter involved has not been elucidated. Additionally, the lactone forms are more lypophyllic than the corresponding acid forms ; can peentrate tissues, which is associated with mytotoxic effects.

105. conversion of 4-hydroxy-atorvastatin-lactone to its acid form in hepatocytes (4HATVLAChc)
   4-hydroxy-atorvastatin-acid / para-hydroxy-atorvastatin acid + ATP → 4-hydroxy-atorvastatin-lactone / para-hydroxy-atorvastatin lactone + AMP + Diphosphate  (cytoplasm)
   Note: interconversion of lactone ; acid forms of atorvastatin.

106. efflux of 4-hydroxy-atorvastatin-lactone into portal blood (4HATVLACtep)
   4-hydroxy-atorvastatin-lactone / para-hydroxy-atorvastatin lactone [cytoplasm] ⇌ 4-hydroxy-atorvastatin-lactone / para-hydroxy-atorvastatin lactone [extracellular]
   Note: atorvastatin ; its metabolites are secreted into the portal blood for delivery to liver to undergo further metabolism. The active acid form as well as the open acid forms of its derivates (i.e, ortho & para hydroxy atorvastatin) are potent inhibitors of HMG-CoA reductase in liver. However, the exact transporter involved has not been elucidated. Additionally, the lactone forms are more lypophyllic than the corresponding acid forms ; can peentrate tissues, which is associated with mytotoxic effects.

107. glucuronidation of 5-hydroxy-fluvastatin (5OHFVSGLUhc)
   5-hydroxy-fluvastatin + Uridine-5'-Diphosphate-Glucuronate → 5-hydroxy-fluvastatin-glucuronide + H+ + Uridine Diphosphate  (endoplasmic_reticulum)
   Note: glucuronidated derivatives of 5-OH-fluvastatin, 6-OH-fluvastatin, & des-isopropyl-dihydro-fluvastatin-tetranor detected in plasma. One proton added to the product side for element & charge balancing.

108. 5OHFVSGLUitr
   5-hydroxy-fluvastatin-glucuronide [cytoplasm] ⇌ 5-hydroxy-fluvastatin-glucuronide [endoplasmic_reticulum]

109. exit of 5-hydroxy-fluvastatin-glucuronide into hepatic vein for excretion in urine (5OHFVSGLUtev)
   5-hydroxy-fluvastatin-glucuronide [cytoplasm] ⇌ 5-hydroxy-fluvastatin-glucuronide [extracellular]
   Note: Minor amounts of the conjugates of 5- ; 6-hydroxy-fluvastatin as well as the 4,5pentanoic acid derivative, the threo-isomer ; the trans-lactone of fluvastatin were detected in plasma.

110. 5OHFVSitr
   5-hydroxy-fluvastatin [endoplasmic_reticulum] ⇌ 5-hydroxy-fluvastatin [cytoplasm]

111. efflux of 5-hydroxy-fluvastatin into bile for excretion into faeces (5OHFVSteb)
   5-hydroxy-fluvastatin [cytoplasm] + ATP [cytoplasm] + H2O [cytoplasm] → 5-hydroxy-fluvastatin [extracellular] + ADP [cytoplasm] + H+ [cytoplasm] + Orthophosphate [cytoplasm]
   Note: exact ABC transporter not known, but active transport is involved. Biliary transport system involves ATP dependant transporters. Fluvastatin ; its major metabolites are eliminated  primarily via the bile ; recovered in the faeces, with 92  10% of a 10mg oral radiolabelled fluvastatin dose being excreted in the faeces ; 4.9  1.6% in the urine. The predominant metabolites detected in the faeces after single ; multiple oral doses were 5-hydroxy-fluvastatin, 6-hydroxy-fluvastatin ; des-isopropyl-fluvastatin.

112. glucuronidation of 6-beta-OH-gliclazide-glucuronide in hepatocytes (6BHGLZGLChr)
   6-beta-OH-gliclazide + Uridine-5'-Diphosphate-Glucuronate → 6-beta-OH-gliclazide-glucuronide + H+ + Uridine Diphosphate  (endoplasmic_reticulum)
   Note: Urinary metabolites consisted of conjugated metabolites of MH1 (6-beta) ; MH2 (7-beta) hydroxides of gliclazide, conjugated with glucuronide. These accounted to 3.2% ; 3% of the oral dose administered. One proton added to prodcut side for element & charge balance.

113. 6BHGLZGLCitr
   6-beta-OH-gliclazide-glucuronide [endoplasmic_reticulum] ⇌ 6-beta-OH-gliclazide-glucuronide [cytoplasm]

114. excretion of 6-beta-OH-gliclazide-glucuronide into bile (6BHGLZGLCABCt)
   6-beta-OH-gliclazide-glucuronide [cytoplasm] + ATP [cytoplasm] + H2O [cytoplasm] → 6-beta-OH-gliclazide-glucuronide [extracellular] + ADP [cytoplasm] + H+ [cytoplasm] + Orthophosphate [cytoplasm]
   Note: Gliclazide is extensively metabolized by the liver; its metabolites are excreted in both urine (60-70%) ; feces (10-20%). Gliclazide undergoes extensive hepatic metabolic biotransformation to give seven inactive metabolites. These metabolites are excreted in urine ; feces.

115. excretion of 6-beta-OH-gliclazide-glucuronide into hepatic vein (6BHGLZGLCtev)
   6-beta-OH-gliclazide-glucuronide [cytoplasm] ⇌ 6-beta-OH-gliclazide-glucuronide [extracellular]
   Note: Major metabolites identified in urine for gliclazide: methyl-OH-gliclazide, ; carboxy-gliclazide (30%), 6-beta-OH gliclazide (11%), 7-alpha, ; beta-OH-gliclazide represents 1% ; 3% respectively, 6-alpha-OH-gliclazide & 4-beta-OH-gliclazide accounted to 2%, dehydro-gliclazide was a minor metabolite.

116. 6BHGLZitr
   6-beta-OH-gliclazide [endoplasmic_reticulum] ⇌ 6-beta-OH-gliclazide [cytoplasm]

117. excretion of 6-beta-OH-gliclazide into bile (6BHGLZABCt)
   6-beta-OH-gliclazide [cytoplasm] + ATP [cytoplasm] + H2O [cytoplasm] → 6-beta-OH-gliclazide [extracellular] + ADP [cytoplasm] + H+ [cytoplasm] + Orthophosphate [cytoplasm]
   Note: Gliclazide is extensively metabolized by the liver; its metabolites are excreted in both urine (60-70%) ; feces (10-20%). Gliclazide undergoes extensive hepatic metabolic biotransformation to give seven inactive metabolites. These metabolites are excreted in urine ; feces.

118. excretion of 6-beta-OH-gliclazide into hepatic vein (6BHGLZtev)
   6-beta-OH-gliclazide [cytoplasm] ⇌ 6-beta-OH-gliclazide [extracellular]
   Note: Major metabolites identified in urine for gliclazide: methyl-OH-gliclazide, ; carboxy-gliclazide (30%), 6-beta-OH gliclazide (11%), 7-alpha, ; beta-OH-gliclazide represents 1% ; 3% respectively, 6-alpha-OH-gliclazide & 4-beta-OH-gliclazide accounted to 2%, dehydro-gliclazide was a minor metabolite.

119. glucuronidation of 6-hydroxy-fluvastatin (6OHFVSGLUhc)
   5-hydroxy-fluvastatin + Uridine-5'-Diphosphate-Glucuronate → 6-hydroxy-fluvastatin-glucuronide + H+ + Uridine Diphosphate  (endoplasmic_reticulum)
   Note: glucuronidated derivatives of 5-OH-fluvastatin, 6-OH-fluvastatin, & des-isopropyl-dihydro-fluvastatin-tetranor detected in plasma. One proton added to the product side for element & charge balancing.

120. 6OHFVSGLUitr
   6-hydroxy-fluvastatin-glucuronide [cytoplasm] ⇌ 6-hydroxy-fluvastatin-glucuronide [endoplasmic_reticulum]

121. exit of 6-hydroxy-fluvastatin-glucuronide into hepatic vein for excretion in urine (6OHFVSGLUtev)
   6-hydroxy-fluvastatin-glucuronide [cytoplasm] ⇌ 6-hydroxy-fluvastatin-glucuronide [extracellular]
   Note: Minor amounts of the conjugates of 5- ; 6-hydroxy-fluvastatin as well as the 4,5pentanoic acid derivative, the threo-isomer ; the trans-lactone of fluvastatin were detected in plasma.

122. glucuronidation of 7-beta-OH-gliclazide-glucuronide in hepatocytes (7BHGLZGLChr)
   7-beta-OH-gliclazide + Uridine-5'-Diphosphate-Glucuronate → 7-beta-OH-gliclazide-glucuronide + H+ + Uridine Diphosphate  (endoplasmic_reticulum)
   Note: Urinary metabolites consisted of conjugated metabolites of MH1 (6-beta) ; MH2 (7-beta) hydroxides of gliclazide, conjugated with glucuronide. These accounted to 3.2% ; 3% of the oral dose administered. One proton added to prodcut side for element & chrge balance.

123. 7BHGLZGLCitr
   7-beta-OH-gliclazide-glucuronide [endoplasmic_reticulum] ⇌ 7-beta-OH-gliclazide-glucuronide [cytoplasm]

124. excretion of 7-beta-OH-gliclazide-glucuronide into bile (7BHGLZGLCABCt)
   7-beta-OH-gliclazide-glucuronide [cytoplasm] + ATP [cytoplasm] + H2O [cytoplasm] → 7-beta-OH-gliclazide-glucuronide [extracellular] + ADP [cytoplasm] + H+ [cytoplasm] + Orthophosphate [cytoplasm]
   Note: Gliclazide is extensively metabolized by the liver; its metabolites are excreted in both urine (60-70%) ; feces (10-20%). Gliclazide undergoes extensive hepatic metabolic biotransformation to give seven inactive metabolites. These metabolites are excreted in urine ; feces.

125. excretion of 7-beta-OH-gliclazide-glucuronide into hepatic vein (7BHGLZGLCtev)
   7-beta-OH-gliclazide-glucuronide [cytoplasm] ⇌ 7-beta-OH-gliclazide-glucuronide [extracellular]
   Note: Major metabolites identified in urine for gliclazide: methyl-OH-gliclazide, ; carboxy-gliclazide (30%), 6-beta-OH gliclazide (11%), 7-alpha, ; beta-OH-gliclazide represents 1% ; 3% respectively, 6-alpha-OH-gliclazide & 4-beta-OH-gliclazide accounted to 2%, dehydro-gliclazide was a minor metabolite.

126. 7BHGLZitr
   7-beta-OH-gliclazide [endoplasmic_reticulum] ⇌ 7-beta-OH-gliclazide [cytoplasm]

127. excretion of 7-beta-OH-gliclazide into bile (7BHGLZABCt)
   7-beta-OH-gliclazide [cytoplasm] + ATP [cytoplasm] + H2O [cytoplasm] → 7-beta-OH-gliclazide [extracellular] + ADP [cytoplasm] + H+ [cytoplasm] + Orthophosphate [cytoplasm]
   Note: Gliclazide is extensively metabolized by the liver; its metabolites are excreted in both urine (60-70%) ; feces (10-20%). Gliclazide undergoes extensive hepatic metabolic biotransformation to give seven inactive metabolites. These metabolites are excreted in urine ; feces.

128. excretion of 7-beta-OH-gliclazide into hepatic vein (7BHGLZtev)
   7-beta-OH-gliclazide [cytoplasm] ⇌ 7-beta-OH-gliclazide [extracellular]
   Note: Major metabolites identified in urine for gliclazide: methyl-OH-gliclazide, ; carboxy-gliclazide (30%), 6-beta-OH gliclazide (11%), 7-alpha, ; beta-OH-gliclazide represents 1% ; 3% respectively, 6-alpha-OH-gliclazide & 4-beta-OH-gliclazide accounted to 2%, dehydro-gliclazide was a minor metabolite.

129. uptake of acetaminophen by enterocytes (ACMPdt)
   acetaminophen/paracetamol [extracellular] ⇌ acetaminophen/paracetamol [cytoplasm]
   Note: In rabbits, it is absorbed passively from the small intestine. In rats, suggest that the uptake of paracetamol is by a passive transport process ; confirm the efficiency of paracetamol absorption observed indirectly by others.

130. ACMPitr
   acetaminophen/paracetamol [cytoplasm] ⇌ acetaminophen/paracetamol [endoplasmic_reticulum]

131. NAPQIhr
   acetaminophen/paracetamol + H+ + NADPH + Oxygen → H2O + NADP+ + NAPQI  (endoplasmic_reticulum)

132. uptake of acetaminophen-glutathione-conjugate into the enterocytes (ACMPGLUTdt)
   acetaminophen-glutathione-conjugate [extracellular] ⇌ acetaminophen-glutathione-conjugate [cytoplasm]
   Note: "The small intestine appears to play a minor role in the total metabolism of paracetamol but is active in the further metabolism of the glutathione conjugate. Paracetamol-S-glutathione was rapidly converted to paracetamol-S-cysteine by intestinal cells. No paracetamol-S-cysteinylglycine was detected, indicating a rapid hydrolysis of this intermediate. The cysteine conjugate was then acetylated at a low rate to paracetamol-S-acetyl-cysteine. The total of the three suffhydrl conjugates was, essentially constant during the incubation, indicating a stoichiometric conversion of GSH-conjugate to cys

133. ACMPGLUTitr
   acetaminophen-glutathione-conjugate [cytoplasm] ⇌ acetaminophen-glutathione-conjugate [endoplasmic_reticulum]

134. ACMPGLUTTRsc
   acetaminophen-glutathione-conjugate → cysteine-conjugate-acetaminophen + L-Glutamate + Glycine  (endoplasmic_reticulum)

135. CYSACMPitr
   cysteine-conjugate-acetaminophen [endoplasmic_reticulum] ⇌ cysteine-conjugate-acetaminophen [cytoplasm]

136. efflux of cysteine-conjugate-acetaminophen into hepatic vein (CYSAMPtev)
   ATP [cytoplasm] + cysteine-conjugate-acetaminophen [cytoplasm] + H2O [cytoplasm] → ADP [cytoplasm] + cysteine-conjugate-acetaminophen [extracellular] + H+ [cytoplasm] + Orthophosphate [cytoplasm]
   Note: The urinary metabolites after a therapeutic dose of paracetamol were identified as free paracetamol, paracetamol sulphate, 3-hydroxy-paracetamol-3-sulphate, 3-methoxy-paracetamol sulphate, paracetamol glucuronide, 3-methoxy-paracetamol glucuronide, paracetamol 3-cysteine conjugate ; paracetamol 3-mercapturate.

137. GLYitr
   Glycine [endoplasmic_reticulum] ⇌ Glycine [cytoplasm]

138. oxidation of AM9 to AM19 (cyclosporine) in hepatocytes (AM19CShr)
   AM9 (cyclosporine) + H+ + NADPH + Oxygen → AM19 (cyclosporine) + H2O + NADP+  (endoplasmic_reticulum)
   Note: Christians et al. (1991e) proposed a metabolic pathway after metabolism of cyclosporin metabolites with a defined structure by human liver microsomes, identification of the metabolites generated ; further metabolism of these isolated metabolites. 1986). It consists of four main branches originating from metabolites AM l, AM9, AM lc ; AM4N of which AM 1, AM9 ; AM4N are considered to be first generation metabolites, originating directly from cyclosporin.

139. AM19CSitr
   AM19 (cyclosporine) [endoplasmic_reticulum] ⇌ AM19 (cyclosporine) [cytoplasm]

140. efflux of AM19-cyclosporine into bile (AM19CSteb)
   AM19 (cyclosporine) [cytoplasm] + ATP [cytoplasm] + H2O [cytoplasm] → ADP [cytoplasm] + AM19 (cyclosporine) [extracellular] + H+ [cytoplasm] + Orthophosphate [cytoplasm]
   Evidence: PMID 9626758
   Note: No transport protein has been identified. Hepatic ABCB1 transporter is inhibited by cyclosporine. In rat studies,  Cyclosporine A entered hepatocytes by passive diffusion ; was secreted by p-glycoprotein (PMID: 9626758).

141. efflux of AM19-cyclosporine into hepatic vein (Am19CStev)
   AM19 (cyclosporine) [cytoplasm] ⇌ AM19 (cyclosporine) [extracellular]
   Evidence: PMID 9626758
   Note: No transport protein has been identified. Hepatic ABCB1 transporter is inhibited by cyclosporine. In rat studies,  Cyclosporine A entered hepatocytes by passive diffusion ; was secreted by p-glycoprotein (PMID: 9626758).

142. AM1ACCSitr
   AM1Ac (cyclosporine) [cytoplasm] ⇌ AM1Ac (cyclosporine) [endoplasmic_reticulum]

143. efflux of AM1Ac-cyclosporine into hepatic vein (AM1ACCStev)
   AM1Ac (cyclosporine) [cytoplasm] ⇌ AM1Ac (cyclosporine) [extracellular]
   Evidence: PMID 9626758
   Note: No transport protein has been identified. Hepatic ABCB1 transporter is inhibited by cyclosporine. In rat studies,  Cyclosporine A entered hepatocytes by passive diffusion ; was secreted by p-glycoprotein (PMID: 9626758).

144. formation of AM1AL-cyclosporine in hepatocytes (AM1ALCShr)
   AM1 (cyclosporine) + NADP+ → AM1AL (cyclosporine) + H+ + NADPH  (cytoplasm)
   Note: Christians et al. (1991e) proposed a metabolic pathway after metabolism of cyclosporin metabolites with a defined structure by human liver microsomes, identification of the metabolites generated ; further metabolism of these isolated metabolites. 1986). It consists of four main branches originating from metabolites AM l, AM9, AM lc ; AM4N of which AM 1, AM9 ; AM4N are considered to be first generation metabolites, originating directly from cyclosporin.

145. AM1ALCSitr
   AM1AL (cyclosporine) [cytoplasm] ⇌ AM1AL (cyclosporine) [endoplasmic_reticulum]

146. formation of AM1A-cyclosporine in hepatocytes (AM1ACShr)
   AM1AL (cyclosporine) + NADPH + Oxygen → AM1A (cyclosporine) + H2O + NADP+  (endoplasmic_reticulum)
   Note: Christians et al. (1991e) proposed a metabolic pathway after metabolism of cyclosporin metabolites with a defined structure by human liver microsomes, identification of the metabolites generated ; further metabolism of these isolated metabolites. 1986). It consists of four main branches originating from metabolites AM l, AM9, AM lc ; AM4N of which AM 1, AM9 ; AM4N are considered to be first generation metabolites, originating directly from cyclosporin. One proton added to product sdie for element & charge balance.

147. AM1ACSitr
   AM1A (cyclosporine) [endoplasmic_reticulum] ⇌ AM1A (cyclosporine) [cytoplasm]

148. efflux of AM1A-cyclosporine into bile (AM1ACSteb)
   AM1A (cyclosporine) [cytoplasm] + ATP [cytoplasm] + H2O [cytoplasm] → ADP [cytoplasm] + AM1A (cyclosporine) [extracellular] + H+ [cytoplasm] + Orthophosphate [cytoplasm]
   Evidence: PMID 9626758
   Note: No transport protein has been identified. Hepatic ABCB1 transporter is inhibited by cyclosporine. In rat studies,  Cyclosporine A entered hepatocytes by passive diffusion ; was secreted by p-glycoprotein (PMID: 9626758).

149. efflux of AM1A (cyclosporine) into portal blood (AM1ACStep)
   AM1A (cyclosporine) [cytoplasm] ⇌ AM1A (cyclosporine) [extracellular]
   Note: No transporter identified, reaction added based on physiological evidence. The following metabolites were generated by human small intestinal microsomes: AM1, AM9, AM4N, AM1A, ; AM1AL. The metabolite pattern was similar to that after metabolism by liver microsomes.

150. efflux of AM1AL-cyclosporine into bile (AM1ALCSteb)
   AM1AL (cyclosporine) [cytoplasm] + ATP [cytoplasm] + H2O [cytoplasm] → ADP [cytoplasm] + AM1AL (cyclosporine) [extracellular] + H+ [cytoplasm] + Orthophosphate [cytoplasm]
   Evidence: PMID 9626758
   Note: No transport protein has been identified. Hepatic ABCB1 transporter is inhibited by cyclosporine. In rat studies,  Cyclosporine A entered hepatocytes by passive diffusion ; was secreted by p-glycoprotein (PMID: 9626758).

151. efflux of AM1AL (cyclosporine) into portal blood (AM1ALCStep)
   AM1AL (cyclosporine) [cytoplasm] ⇌ AM1AL (cyclosporine) [extracellular]
   Note: No transporter identified, reaction added based on physiological evidence. The following metabolites were generated by human small intestinal microsomes: AM1, AM9, AM4N, AM1A, ; AM1AL. The metabolite pattern was similar to that after metabolism by liver microsomes.

152. AM1CGLCitr
   AM1c-glucuronide (cyclosporine) [cytoplasm] ⇌ AM1c-glucuronide (cyclosporine) [endoplasmic_reticulum]

153. efflux of AM1c-glucuronide into bile (AM1CGLCteb)
   AM1c-glucuronide (cyclosporine) [cytoplasm] + ATP [cytoplasm] + H2O [cytoplasm] → ADP [cytoplasm] + AM1c-glucuronide (cyclosporine) [extracellular] + H+ [cytoplasm] + Orthophosphate [cytoplasm]
   Evidence: PMID 9626758
   Note: No transport protein has been identified. Hepatic ABCB1 transporter is inhibited by cyclosporine. In rat studies,  Cyclosporine A entered hepatocytes by passive diffusion ; was secreted by p-glycoprotein (PMID: 9626758).

154. efflux of AM1-cyclosporine into bile (Am1CSAteb)
   AM1 (cyclosporine) [cytoplasm] + ATP [cytoplasm] + H2O [cytoplasm] → ADP [cytoplasm] + AM1 (cyclosporine) [extracellular] + H+ [cytoplasm] + Orthophosphate [cytoplasm]
   Evidence: PMID 9626758
   Note: No transport protein has been identified. Hepatic ABCB1 transporter is inhibited by cyclosporine. In rat studies,  Cyclosporine A entered hepatocytes by passive diffusion ; was secreted by p-glycoprotein (PMID: 9626758).

155. efflux of AM1 (cyclosporine) into portal blood (AM1CSAtep)
   AM1 (cyclosporine) [cytoplasm] ⇌ AM1 (cyclosporine) [extracellular]
   Note: No transporter identified, reaction added based on physiological evidence. The following metabolites were generated by human small intestinal microsomes: AM1, AM9, AM4N, AM1A, ; AM1AL. The metabolite pattern was similar to that after metabolism by liver microsomes.

156. AM9CSAitr
   AM9 (cyclosporine) [endoplasmic_reticulum] ⇌ AM9 (cyclosporine) [cytoplasm]

157. efflux of AM9-cyclosporine into bile (AM9CSAteb)
   AM9 (cyclosporine) [cytoplasm] + ATP [cytoplasm] + H2O [cytoplasm] → ADP [cytoplasm] + AM9 (cyclosporine) [extracellular] + H+ [cytoplasm] + Orthophosphate [cytoplasm]
   Evidence: PMID 9626758
   Note: No transport protein has been identified. Hepatic ABCB1 transporter is inhibited by cyclosporine. In rat studies,  Cyclosporine A entered hepatocytes by passive diffusion ; was secreted by p-glycoprotein (PMID: 9626758).